# Fatty acid biosynthesis - Amycolatopsis sp. BJA-103
KEGG pathway amyb00061
Organism: Amycolatopsis sp. BJA-103 (Prokaryotes > Bacteria > Actinomycetota > Amycolatopsis)
Derived from the reference map by orthology, which does not show that the pathway is active here.
Class: Metabolism > Lipid metabolism

Fatty acid biosynthesis, initiation (module M00082, partly present):
Step 1: Acetyl-CoA <=> Malonyl-CoA. ATP + Acetyl-CoA + HCO3- <=> ADP + Orthophosphate + Malonyl-CoA (R00742, EC 6.4.1.2). Catalysed by acetyl-CoA/propionyl-CoA/long-chain acyl-CoA carboxylase, biotin carboxylase, biotin carboxyl carrier protein: BKN51_38755.
Step 2: Malonyl-CoA => Malonyl-[acyl-carrier protein]. Malonyl-CoA + Acyl-carrier protein <=> CoA + Malonyl-[acyl-carrier protein] (R01626, EC 2.3.1.39). Catalysed by [acyl-carrier-protein] S-malonyltransferase: BKN51_07100, BKN51_22550.
Step 3: From the substrate of step 1: Acetyl-CoA => Acetyl-[acyl-carrier protein]. Reaction R01624. No gene is listed for this step.
Step 4: Acetyl-[acyl-carrier protein] + Malonyl-[acyl-carrier protein] => Acetoacetyl-[acp]. Acetyl-[acyl-carrier protein] + Malonyl-[acyl-carrier protein] <=> Acetoacetyl-[acp] + CO2 + Acyl-carrier protein (R04355, EC 2.3.1.179). Catalysed by 3-oxoacyl-[acyl-carrier-protein] synthase II: BKN51_22565, BKN51_40650.
* Alternative to steps 3-4: Acetyl-CoA + Malonyl-[acyl-carrier protein] => Acetoacetyl-[acp]. Acetyl-CoA + Malonyl-[acyl-carrier protein] <=> Acetoacetyl-[acp] + CoA + CO2 (R10707, EC 2.3.1.180). Catalysed by 3-oxoacyl-[acyl-carrier-protein] synthase III: BKN51_28060, BKN51_35500, BKN51_22555, BKN51_41135.

Further reactions:
* Acetoacetyl-[acp] <=> (3R)-3-Hydroxybutanoyl-[acyl-carrier protein]. (3R)-3-Hydroxybutanoyl-[acyl-carrier protein] + NADP+ <=> Acetoacetyl-[acp] + NADPH + H+ (R04533, EC 1.1.1.100). Catalysed by 3-oxoacyl-[acyl-carrier protein] reductase: BKN51_13715, BKN51_07245, BKN51_15685, BKN51_05115, BKN51_35155, BKN51_33265, BKN51_33805, BKN51_35635.
* But-2-enoyl-[acyl-carrier protein] <=> Butyryl-[acp]. Butyryl-[acp] + NAD+ <=> But-2-enoyl-[acyl-carrier protein] + NADH + H+ (R04429, EC 1.3.1.9). Catalysed by enoyl-[acyl-carrier protein] reductase II: BKN51_08620.
* Butyryl-[acp] + Malonyl-[acyl-carrier protein] => 3-Oxohexanoyl-[acp]. Butyryl-[acp] + Malonyl-[acyl-carrier protein] <=> 3-Oxohexanoyl-[acp] + CO2 + Acyl-carrier protein (R04952, EC 2.3.1.179). Catalysed by 3-oxoacyl-[acyl-carrier-protein] synthase II: BKN51_22565, BKN51_40650.
* 3-Oxohexanoyl-[acp] <=> (3R)-3-Hydroxyhexanoyl-[acyl-carrier protein]. (3R)-3-Hydroxyhexanoyl-[acyl-carrier protein] + NADP+ <=> 3-Oxohexanoyl-[acp] + NADPH + H+ (R04953, EC 1.1.1.100). Catalysed by 3-oxoacyl-[acyl-carrier protein] reductase: BKN51_13715, BKN51_07245, BKN51_15685, BKN51_05115, BKN51_35155, BKN51_33265, BKN51_33805, BKN51_35635.
* trans-Hex-2-enoyl-[acp] <=> Hexanoyl-[acp]. Hexanoyl-[acp] + NAD+ <=> trans-Hex-2-enoyl-[acp] + NADH + H+ (R04955, EC 1.3.1.9). Catalysed by enoyl-[acyl-carrier protein] reductase II: BKN51_08620.
* Hexanoyl-[acp] + Malonyl-[acyl-carrier protein] => 3-Oxooctanoyl-[acp]. Hexanoyl-[acp] + Malonyl-[acyl-carrier protein] <=> 3-Oxooctanoyl-[acp] + CO2 + Acyl-carrier protein (R04957, EC 2.3.1.179). Catalysed by 3-oxoacyl-[acyl-carrier-protein] synthase II: BKN51_22565, BKN51_40650.
* 3-Oxooctanoyl-[acp] <=> (3R)-3-Hydroxyoctanoyl-[acyl-carrier protein]. (3R)-3-Hydroxyoctanoyl-[acyl-carrier protein] + NADP+ <=> 3-Oxooctanoyl-[acp] + NADPH + H+ (R04536, EC 1.1.1.100). Catalysed by 3-oxoacyl-[acyl-carrier protein] reductase: BKN51_13715, BKN51_07245, BKN51_15685, BKN51_05115, BKN51_35155, BKN51_33265, BKN51_33805, BKN51_35635.
* trans-Oct-2-enoyl-[acp] <=> Octanoyl-[acp]. Octanoyl-[acp] + NAD+ <=> trans-Oct-2-enoyl-[acp] + NADH + H+ (R04958, EC 1.3.1.9). Catalysed by enoyl-[acyl-carrier protein] reductase II: BKN51_08620.
* Octanoyl-[acp] + Malonyl-[acyl-carrier protein] => 3-Oxodecanoyl-[acp]. Octanoyl-[acp] + Malonyl-[acyl-carrier protein] <=> 3-Oxodecanoyl-[acp] + CO2 + Acyl-carrier protein (R04960, EC 2.3.1.179). Catalysed by 3-oxoacyl-[acyl-carrier-protein] synthase II: BKN51_22565, BKN51_40650.
* 3-Oxodecanoyl-[acp] <=> (3R)-3-Hydroxydecanoyl-[acyl-carrier protein]. (3R)-3-Hydroxydecanoyl-[acyl-carrier protein] + NADP+ <=> 3-Oxodecanoyl-[acp] + NADPH (R04534, EC 1.1.1.100). Catalysed by 3-oxoacyl-[acyl-carrier protein] reductase: BKN51_13715, BKN51_07245, BKN51_15685, BKN51_05115, BKN51_35155, BKN51_33265, BKN51_33805, BKN51_35635.
* trans-Dec-2-enoyl-[acp] <=> Decanoyl-[acp]. Decanoyl-[acp] + NAD+ <=> trans-Dec-2-enoyl-[acp] + NADH + H+ (R04961, EC 1.3.1.9). Catalysed by enoyl-[acyl-carrier protein] reductase II: BKN51_08620.
* Decanoyl-[acp] + Malonyl-[acyl-carrier protein] => 3-Oxododecanoyl-[acp]. Decanoyl-[acp] + Malonyl-[acyl-carrier protein] <=> 3-Oxododecanoyl-[acp] + CO2 + Acyl-carrier protein (R04963, EC 2.3.1.179). Catalysed by 3-oxoacyl-[acyl-carrier-protein] synthase II: BKN51_22565, BKN51_40650.
* 3-Oxododecanoyl-[acp] <=> (3R)-3-Hydroxydodecanoyl-[acyl-carrier protein]. (3R)-3-Hydroxydodecanoyl-[acyl-carrier protein] + NADP+ <=> 3-Oxododecanoyl-[acp] + NADPH + H+ (R04964, EC 1.1.1.100). Catalysed by 3-oxoacyl-[acyl-carrier protein] reductase: BKN51_13715, BKN51_07245, BKN51_15685, BKN51_05115, BKN51_35155, BKN51_33265, BKN51_33805, BKN51_35635.
* trans-Dodec-2-enoyl-[acp] <=> Dodecanoyl-[acyl-carrier protein]. Dodecanoyl-[acyl-carrier protein] + NAD+ <=> trans-Dodec-2-enoyl-[acp] + NADH + H+ (R04724, EC 1.3.1.9). Catalysed by enoyl-[acyl-carrier protein] reductase II: BKN51_08620.
* Dodecanoyl-[acyl-carrier protein] + Malonyl-[acyl-carrier protein] => 3-Oxotetradecanoyl-[acp]. Dodecanoyl-[acyl-carrier protein] + Malonyl-[acyl-carrier protein] <=> 3-Oxotetradecanoyl-[acp] + CO2 + Acyl-carrier protein (R04726, EC 2.3.1.179). Catalysed by 3-oxoacyl-[acyl-carrier-protein] synthase II: BKN51_22565, BKN51_40650.
* 3-Oxotetradecanoyl-[acp] <=> (3R)-3-Hydroxytetradecanoyl-[acyl-carrier protein]. (3R)-3-Hydroxytetradecanoyl-[acyl-carrier protein] + NADP+ <=> 3-Oxotetradecanoyl-[acp] + NADPH + H+ (R04566, EC 1.1.1.100). Catalysed by 3-oxoacyl-[acyl-carrier protein] reductase: BKN51_13715, BKN51_07245, BKN51_15685, BKN51_05115, BKN51_35155, BKN51_33265, BKN51_33805, BKN51_35635.
* trans-Tetradec-2-enoyl-[acp] <=> Tetradecanoyl-[acp]. Tetradecanoyl-[acp] + NAD+ <=> trans-Tetradec-2-enoyl-[acp] + NADH + H+ (R04966, EC 1.3.1.9). Catalysed by enoyl-[acyl-carrier protein] reductase II: BKN51_08620.
* Tetradecanoyl-[acp] + Malonyl-[acyl-carrier protein] => 3-Oxohexadecanoyl-[acp]. Tetradecanoyl-[acp] + Malonyl-[acyl-carrier protein] <=> 3-Oxohexadecanoyl-[acp] + CO2 + Acyl-carrier protein (R04968, EC 2.3.1.179). Catalysed by 3-oxoacyl-[acyl-carrier-protein] synthase II: BKN51_22565, BKN51_40650.
* 3-Oxohexadecanoyl-[acp] <=> (3R)-3-Hydroxypalmitoyl-[acyl-carrier protein]. (3R)-3-Hydroxypalmitoyl-[acyl-carrier protein] + NADP+ <=> 3-Oxohexadecanoyl-[acp] + NADPH + H+ (R04543, EC 1.1.1.100). Catalysed by 3-oxoacyl-[acyl-carrier protein] reductase: BKN51_13715, BKN51_07245, BKN51_15685, BKN51_05115, BKN51_35155, BKN51_33265, BKN51_33805, BKN51_35635.
* trans-Hexadec-2-enoyl-[acp] <=> Hexadecanoyl-[acp]. Hexadecanoyl-[acp] + NAD+ <=> trans-Hexadec-2-enoyl-[acp] + NADH + H+ (R04969, EC 1.3.1.9). Catalysed by enoyl-[acyl-carrier protein] reductase II: BKN51_08620.
* Hexadecanoic acid => Palmitoyl-CoA. ATP + Hexadecanoic acid + CoA <=> AMP + Palmitoyl-CoA + Diphosphate (R01280, EC 6.2.1.3). Catalysed by long-chain-fatty-acid---CoA ligase: BKN51_04655, BKN51_05280, BKN51_36570, BKN51_22480, BKN51_39030, BKN51_07105.
* Acyl-[acyl-carrier protein] + Malonyl-[acyl-carrier protein] => 3-Oxoacyl-[acyl-carrier protein]. Acyl-[acyl-carrier protein] + Malonyl-[acyl-carrier protein] <=> 3-Oxoacyl-[acyl-carrier protein] + CO2 + Acyl-carrier protein (R02768, EC 2.3.1.179). Catalysed by 3-oxoacyl-[acyl-carrier-protein] synthase II: BKN51_22565, BKN51_40650.
* 3-Oxoacyl-[acyl-carrier protein] <=> (3R)-3-Hydroxyacyl-[acyl-carrier protein]. (3R)-3-Hydroxyacyl-[acyl-carrier protein] + NADP+ <=> 3-Oxoacyl-[acyl-carrier protein] + NADPH + H+ (R02767, EC 1.1.1.100). Catalysed by 3-oxoacyl-[acyl-carrier protein] reductase: BKN51_13715, BKN51_07245, BKN51_15685, BKN51_05115, BKN51_35155, BKN51_33265, BKN51_33805, BKN51_35635.
* trans-2,3-Dehydroacyl-[acyl-carrier protein] <=> Acyl-[acyl-carrier protein]. Acyl-[acyl-carrier protein] + NAD+ <=> trans-2,3-Dehydroacyl-[acyl-carrier protein] + NADH + H+ (R01403, EC 1.3.1.9). Catalysed by enoyl-[acyl-carrier protein] reductase II: BKN51_08620.
* Hexadecanoyl-[acp] + Malonyl-[acyl-carrier protein] => 3-Oxostearoyl-[acp]. Hexadecanoyl-[acp] + Malonyl-[acyl-carrier protein] <=> 3-Oxostearoyl-[acp] + Acyl-carrier protein + CO2 (R07762, EC 2.3.1.179). Catalysed by 3-oxoacyl-[acyl-carrier-protein] synthase II: BKN51_22565, BKN51_40650.
* 3-Oxostearoyl-[acp] <=> (3R)-3-Hydroxyoctadecanoyl-[acyl-carrier protein]. 3-Oxostearoyl-[acp] + NADPH + H+ <=> (3R)-3-Hydroxyoctadecanoyl-[acyl-carrier protein] + NADP+ (R07763, EC 1.1.1.100). Catalysed by 3-oxoacyl-[acyl-carrier protein] reductase: BKN51_13715, BKN51_07245, BKN51_15685, BKN51_05115, BKN51_35155, BKN51_33265, BKN51_33805, BKN51_35635.
* (2E)-Octadecenoyl-[acp] <=> Octadecanoyl-[acyl-carrier protein]. (2E)-Octadecenoyl-[acp] + NADH + H+ <=> Octadecanoyl-[acyl-carrier protein] + NAD+ (R07765, EC 1.3.1.9). Catalysed by enoyl-[acyl-carrier protein] reductase II: BKN51_08620.
* Octadecanoyl-[acyl-carrier protein] => Oleoyl-[acyl-carrier protein]. Octadecanoyl-[acyl-carrier protein] + 2 Reduced ferredoxin + Oxygen + 2 H+ <=> Oleoyl-[acyl-carrier protein] + 2 Oxidized ferredoxin + 2 H2O (R03370, EC 1.14.19.2). Catalysed by acyl-[acyl-carrier protein] desaturase: BKN51_42220.
* Hexadecanoyl-[acp] => Hexadecenoyl-[acyl-carrier protein]. Hexadecanoyl-[acp] + 2 Reduced ferredoxin + Oxygen + 2 H+ <=> Hexadecenoyl-[acyl-carrier protein] + 2 Oxidized ferredoxin + 2 H2O (R08161, EC 1.14.19.2). Catalysed by acyl-[acyl-carrier protein] desaturase: BKN51_42220.
* Long-chain fatty acid => Long-chain acyl-CoA. ATP + Long-chain fatty acid + CoA <=> AMP + Diphosphate + Long-chain acyl-CoA (R00390, EC 6.2.1.3). Catalysed by long-chain-fatty-acid---CoA ligase: BKN51_04655, BKN51_05280, BKN51_36570, BKN51_22480, BKN51_39030, BKN51_07105.

Other genes on the map:
* BKN51_07540: acyl carrier protein [K02078]
* BKN51_16645: acyl carrier protein [K02078]
* BKN51_09395: hypothetical protein [K02078]
* BKN51_08490: acyl carrier protein [K02078]
* BKN51_19335: acyl carrier protein [K02078]
* BKN51_37765: acyl carrier protein [K02078]
* BKN51_22560: acyl carrier protein [K02078]

Modules complete in this genome:
* beta-Oxidation, acyl-CoA synthesis (M00086)
